# Complement and coagulation cascades - Canis lupus dingo (dingo)
KEGG pathway clud04610
Organism: Canis lupus dingo (dingo) (Eukaryotes > Animals > Mammals > Carnivora)
The steps and any description are KEGG's general ones. This genome's genes are matched to them by orthology.
Class: Organismal Systems > Immune system

Interactions and regulation (reference wiring, genes placed by orthology)
  Key: -> activation, -| inhibition, => induced expression, =| repressed expression, --- binding, -+- dissociation, ..> indirect effect, -/- lost interaction, ... state change.
  F7 -> Coagulation factor VIIa
  C3 -> Complement C3(H2O)
  the complex of Complement C3(H2O) + CFD -> Complement C3(H2O)/Complement factor Bb
  Complement C3(H2O)/Complement factor Bb -> C3
  C3 -> Complement component 3b
  SERPINC1/SERPINA5 -| Coagulation factor IXa
  the complex of Coagulation factor IXa + Coagulation factor VIIIa -> F10
  F10 -> Coagulation factor Xa
  the complex of VWF + F8 -> Coagulation factor VIIIa
  SERPINC1/SERPING1 -| Coagulation factor XIa; Coagulation factor XIIa; Plasma kallikrein
  Coagulation factor XIIa -> 112675194 [F11]
  112675194 [F11] -> Coagulation factor XIa
  Coagulation factor XIa -> F9
  F9 -> Coagulation factor IXa
  Plasma kallikrein -> F12; KNG1; PLG
  F12 -> Coagulation factor XIIa
  KNG1 -> Bradykinin
  Bradykinin -> BDKRB1/BDKRB2
  PLG -> Plasmin
  Plasmin -> C3; C5
  C3 -> C3a anaphylatoxin
  C3a anaphylatoxin -> C3AR1
  C5 -> Complement component 5b; C5a anaphylatoxin
  C5a anaphylatoxin -> C5AR1
  SERPING1 -| C1QA group (C1QA, C1QB, C1QC, C1R, C1S); the complex of MBL2 + MASP1/MASP2
  C1QA group -> 112641333 [C4]; C2
  112641333 [C4] -> Complement component 4b/Complement component 2a
  Complement component 4b/Complement component 2a -> C3
  C2 -> Complement component 4b/Complement component 2a
  the complex of MBL2 + MASP1/MASP2 -> 112641333 [C4]; C2
  CFD -> the complex of Complement C3(H2O) + CFB
  TFPI -| Coagulation factor VIIa; Coagulation factor Xa
  the complex of F3 + Coagulation factor VIIa -> F10
  the complex of Coagulation factor Xa + Coagulation factor Va -> F2
  F2 -> Thrombin
  Thrombin -> FGA/FGB/FGG; F13A1/F13B; F2R; F2RL2/F2RL3; CPB2; C3; C5
  F13A1/F13B -> Coagulation factor XIIIa
  CPB2 -| Plasmin
  FGA/FGB/FGG -> Fibrin
  F5 -> Coagulation factor Va
  SERPINA5 -| APC
  APC -| SERPINE1/SERPINA5/SERPINE2
  APC -> F2R
  SERPINE1/SERPINA5/SERPINE2 -| PLAT; PLAU
  PLAU -> PLG; PLAUR
  PLAT -> PLG
  the complex of Complement component 3b + CFD -> Complement component 3b/Complement factor Bb
  Complement component 3b/Complement factor Bb -> C3
  CFD -> the complex of Complement component 3b + CFB
  CFHR5 -| CFH
  SERPINC1/SERPINA5 -| Coagulation factor Xa
  the complex of Thrombin + THBD + PROCR -> PROC
  PROC -> APC
  the complex of APC + PROS1 -| Coagulation factor Va; Coagulation factor VIIIa
  112665366 [A2M] -| PLAU
  SERPING1 -| PLAU
  the complex of C4BPA group (C4BPA, C4BPB, 112678777 [C4BPA], 112648318 [CD46]) + CFI -> Complement component 4b
  Complement component 4b/Complement component 2a/Complement component 3b -> C5
  Complement component 3b/Complement factor Bb -> C5
  the complex of CFI + CFH/112648318 [CD46] -> Complement component 3b
  Complement component 3b -> VSIG4
  SERPINC1 group (SERPINC1, SERPINA5, SERPIND1, SERPINE2) -| Thrombin
  112665366 [A2M] -| Thrombin
  112665366 [A2M] -| Plasmin
  SERPINF2/SERPINE2/SERPING1 -| Plasmin
  CD59 -| Complement component 5b
  CFI -> Complement iC3b
  Complement iC3b -> VSIG4; 112648316 [CR2]; ITGAM/ITGB2; ITGB2/112640143 [ITGAX]
  Complement component 3d -> 112648316 [CR2]
  CLU -| Complement component 5b
  VTN -| the complex of C6 group (C6, C7, C8A, C8B, C8G, C9) + Complement component 5b

Genes
  CPB2 (112678877): carboxypeptidase B2 [K01300; EC 3.4.17.20]
  F2 (112663307): prothrombin [K01313; EC 3.4.21.5]
  F10 (112655836): coagulation factor X isoform X1 [K01314; EC 3.4.21.6]
  PLG (112644398): plasminogen [K01315; EC 3.4.21.7]
  F7 (112656013): coagulation factor VII isoform X1 [K01320; EC 3.4.21.21]
  F9 (112668481): coagulation factor IX [K01321; EC 3.4.21.22]
  112675194: coagulation factor XI isoform X7 [K01323; EC 3.4.21.27]
  F12 (112651364): coagulation factor XII [K01328; EC 3.4.21.38]
  C1R (112675377): complement C1r subcomponent isoform X2 [K01330; EC 3.4.21.41]
  C1S (112675376): complement C1s subcomponent [K01331; EC 3.4.21.42]
  C2 (112641335): complement C2 isoform X1 [K01332; EC 3.4.21.43]
  CFI (112671641): complement factor I isoform X1 [K01333; EC 3.4.21.45]
  CFD (112666161): complement factor D [K01334; EC 3.4.21.46]
  CFB (112641336): complement factor B [K01335; EC 3.4.21.47]
  PLAT (112655770): tissue-type plasminogen activator [K01343; EC 3.4.21.68]
  PROC (112652444): vitamin K-dependent protein C isoform X3 [K01344; EC 3.4.21.69]
  PLAU (112651515): urokinase-type plasminogen activator [K01348; EC 3.4.21.73]
  KNG1 (112662728): kininogen [K03898]
  F8 (112668338): coagulation factor VIII [K03899]
  VWF (112669074): LOW QUALITY PROTEIN: von Willebrand factor [K03900]
  F3 (112640834): coagulation factor III (tissue factor) [K03901]
  F5 (112648663): coagulation factor V (labile factor) [K03902]
  FGA (112654598): fibrinogen alpha chain [K03903]
  FGB (112654635): fibrinogen beta chain [K03904]
  FGG (112654626): fibrinogen gamma chain [K03905]
  F13B (112648295): coagulation factor XIII B polypeptide [K03906]
  THBD (112673476): thrombomodulin [K03907]
  PROS1 (112640922): protein S [K03908]
  TFPI (112668244): tissue factor pathway inhibitor [K03909]
  112665366: alpha-2-macroglobulin [K03910]
  SERPINC1 (112648588): antithrombin III [K03911]
  SERPIND1 (112677017): heparin cofactor II [K03912]
  SERPINA5 (112657502): protein C inhibitor [K03913]
  F2R (112653184): proteinase-activated receptor 1 isoform X1 [K03914]
  BDKRB1 (112657213): bradykinin receptor B1 [K03915]
  BDKRB2 (112657212): bradykinin receptor B2 [K03916]
  F13A1 (112658834): coagulation factor XIII A chain [K03917; EC 2.3.2.13]
  SERPINE1 (112646212): plasminogen activator inhibitor 1 [K03982]
  SERPINF2 (112677570): alpha-2-antiplasmin [K03983]
  PLAUR (112645363): urokinase plasminogen activator surface receptor [K03985]
  C1QA (112660138): complement C1q subcomponent subunit A [K03986]
  C1QB (112660280): complement C1q subcomponent subunit B [K03987]
  C1QC (112660137): complement C1q subcomponent subunit C [K03988]
  112641333: complement C4-A-like isoform X2 [K03989]
  C3 (112666383): complement C3 [K03990]
  MBL2 (112651743): mannose-binding lectin [K03991]
  MASP1 (112662696): mannan-binding lectin serine protease 1 [K03992; EC 3.4.21.-]
  MASP2 (112678098): mannan-binding lectin serine protease 2 isoform X1 [K03993; EC 3.4.21.104]
  C5 (112649922): complement C5 isoform X1 [K03994]
  C6 (112652833): complement component 6 [K03995]
  C7 (112652640): complement component 7 [K03996]
  C8A (112647098): complement component C8 alpha chain isoform X1 [K03997]
  C8B (112647100): complement component C8 beta chain [K03998]
  C8G (112677467): complement component C8 gamma chain isoform X1 [K03999]
  C9 (112652759): complement component C9 [K04000]
  SERPING1 (112663379): C1 inhibitor [K04001]
  C4BPA (112648312): complement component 4 binding protein alpha [K04002]
  112678777: complement component 4 binding protein alpha [K04002]
  C4BPB (112648310): complement component 4 binding protein beta [K04003]
  CFH (112643186): complement factor H [K04004]
  CD55 (112648314): decay accelerating factor [K04006]
  112648318: membrane cofactor protein-like isoform X1 [K04007]
  CD59 (112663445): CD59 antigen [K04008]
  C3AR1 (112675393): C3a anaphylatoxin chemotactic receptor [K04009]
  C5AR1 (112645243): C5a anaphylatoxin chemotactic receptor 1 isoform X2 [K04010]
  112648316: complement receptor type 2 [K04012]
  F2RL2 (112653899): coagulation factor II (thrombin) receptor-like 2 [K04235]
  F2RL3 (112666695): coagulation factor II (thrombin) receptor-like 3 [K04236]
  VTN (112677673): vitronectin [K06251]
  ITGAM (112640141): integrin alpha-M isoform X1 [K06461]
  112640143: integrin alpha-X [K06462]
  ITGB2 (112669226): integrin beta-2 isoform X1 [K06464]
  PROCR (112673859): protein C receptor, endothelial (EPCR) [K06557]
  SERPINE2 (112656408): glia-derived nexin [K16643]
  CLU (112669695): clusterin [K17252]
  VSIG4 (112671783): V-set and immunoglobulin domain-containing protein 4 [K19822]
  CFHR5 (112648296): complement factor H-related protein 5 [K23817]
  ADTRP (112658313): androgen-dependent TFPI-regulating protein [K29010]
